Pathway: RNA degradation - Coxiella endosymbiont of Amblyomma americanum
KEGG pathway cea03018
Organism: Coxiella endosymbiont of Amblyomma americanum (Prokaryotes > Bacteria > other Gammaproteobacteria > Coxiella)
Derived from the reference map by orthology, which does not show that the pathway is active here.
Class: Genetic Information Processing > Folding, sorting and degradation

[Genes]
Z664_03010: RNAse E [K08300; EC 3.1.26.12]
eno (Z664_00440): enolase [K01689; EC 4.2.1.11]
Z664_02325: polynucleotide phosphorylase/polyadenylase [K00962; EC 2.7.7.8]
rho (Z664_03055): transcription termination factor Rho [K03628]
dnaK (Z664_02085): molecular chaperone DnaK [K04043]
groEL (Z664_00375): molecular chaperone GroEL [K04077; EC 5.6.1.7]
Z664_01770: poly(A) polymerase [K00970; EC 2.7.7.19]
